A KEGG organism pathway
Organism: Mycolicibacterium sarraceniae (Prokaryotes > Bacteria > Actinomycetota > Mycolicibacterium) (part 2 of 2)
Projected from a reference pathway through KEGG orthologs, so not all of it need apply to this organism.

Reaction sequence 13
(8) 1,4-Dihydroxy-2-naphthoate + all-trans-Polyprenyl diphosphate => Demethylmenaquinol. all-trans-Polyprenyl diphosphate + 1,4-Dihydroxy-2-naphthoate <=> Demethylmenaquinol + Diphosphate + CO2 (R10757, EC 2.5.1.74). Catalysed by 1,4-dihydroxy-2-naphthoate polyprenyltransferase: menA (MSAR_23450).
(9) Demethylmenaquinol => Menaquinol. Demethylmenaquinol + S-Adenosyl-L-methionine <=> Menaquinol + S-Adenosyl-L-homocysteine (R09736, EC 2.1.1.163). Catalysed by demethylmenaquinone methyltransferase / 2-methoxy-6-polyprenyl-1,4-benzoquinol methylase: menG (MSAR_23810).

Reaction sequence 14 (genes listed for only part of it)
(1) GTP => 2,5-Diamino-6-(5-phospho-D-ribosylamino)pyrimidin-4(3H)-one. Reaction R00425 (ribAB), as in step 1 of reaction sequence 12.
(2) 2,5-Diamino-6-(5-phospho-D-ribosylamino)pyrimidin-4(3H)-one => Dihydroneopterin phosphate. Reaction R11072. No gene is listed for this step.
(3) Dihydroneopterin phosphate => 7,8-Dihydroneopterin. Reaction R04621. No gene is listed for this step.
(4) 7,8-Dihydroneopterin => 6-(Hydroxymethyl)-7,8-dihydropterin. 7,8-Dihydroneopterin <=> Glycolaldehyde + 6-(Hydroxymethyl)-7,8-dihydropterin (R03504, EC 4.1.2.25). Catalysed by 7,8-dihydroneopterin aldolase/epimerase/oxygenase: folB (MSAR_11410).
(5) 6-(Hydroxymethyl)-7,8-dihydropterin => 6-Hydroxymethyl-7,8-dihydropterin diphosphate. ATP + 6-(Hydroxymethyl)-7,8-dihydropterin <=> AMP + 6-Hydroxymethyl-7,8-dihydropterin diphosphate (R03503, EC 2.7.6.3). Catalysed by 2-amino-4-hydroxy-6-hydroxymethyldihydropteridine diphosphokinase: folK (MSAR_11400).
(6) From the product of step 4: 6-(Hydroxymethyl)-7,8-dihydropterin => Dihydropteroate. 6-(Hydroxymethyl)-7,8-dihydropterin + 4-Aminobenzoate <=> Dihydropteroate + H2O (R03066, EC 2.5.1.15). Catalysed by dihydropteroate synthase: folP_1 (MSAR_05320), folP_2 (MSAR_11420), folP_3 (MSAR_28130).
(7) From the product of step 5: 6-Hydroxymethyl-7,8-dihydropterin diphosphate => Dihydropteroate. 6-Hydroxymethyl-7,8-dihydropterin diphosphate + 4-Aminobenzoate <=> Diphosphate + Dihydropteroate (R03067, EC 2.5.1.15). Catalysed by dihydropteroate synthase: folP_1, folP_2, folP_3.
(8) Dihydropteroate => Dihydrofolate. ATP + Dihydropteroate + L-Glutamate <=> ADP + Orthophosphate + Dihydrofolate (R02237, EC 6.3.2.12, 6.3.2.17). Catalysed by dihydrofolate synthase / folylpolyglutamate synthase: MSAR_46480.
(9) Dihydrofolate <=> Tetrahydrofolate. Tetrahydrofolate + NAD+ <=> Dihydrofolate + NADH + H+ (R00936, EC 1.5.1.3). Catalysed by dihydrofolate reductase: folA (MSAR_32930). Alternatively: Tetrahydrofolate + NADP+ <=> Dihydrofolate + NADPH + H+ (R00939, EC 1.5.1.3). Catalysed by dihydrofolate reductase: folA.

Reaction sequence 15
(1) L-Glutamine => Carbamoyl phosphate. 2 ATP + L-Glutamine + HCO3- + H2O <=> 2 ADP + Orthophosphate + L-Glutamate + Carbamoyl phosphate (R00575, EC 6.3.5.5). Catalysed by carbamoyl-phosphate synthase large subunit: carB (MSAR_44820); carbamoyl-phosphate synthase small subunit: carA (MSAR_44830).
(2) Carbamoyl phosphate => N-Carbamoyl-L-aspartate. Carbamoyl phosphate + L-Aspartate <=> Orthophosphate + N-Carbamoyl-L-aspartate (R01397, EC 2.1.3.2). Catalysed by aspartate carbamoyltransferase catalytic subunit: pyrB (MSAR_44860).
(3) N-Carbamoyl-L-aspartate => (S)-Dihydroorotate. (S)-Dihydroorotate + H2O <=> N-Carbamoyl-L-aspartate (R01993, EC 3.5.2.3). Catalysed by dihydroorotase: pyrC (MSAR_44850).
(4) (S)-Dihydroorotate => Orotate. (S)-Dihydroorotate + Quinone <=> Orotate + Hydroquinone (R01868, EC 1.3.5.2). Catalysed by dihydroorotate dehydrogenase: pyrD (MSAR_37240).
(5) Orotate + 5-Phospho-alpha-D-ribose 1-diphosphate => Orotidine 5'-phosphate. Orotidine 5'-phosphate + Diphosphate <=> Orotate + 5-Phospho-alpha-D-ribose 1-diphosphate (R01870, EC 2.4.2.10). Catalysed by orotate phosphoribosyltransferase: pyrE (MSAR_21230).
(6) Orotidine 5'-phosphate => UMP. Orotidine 5'-phosphate <=> UMP + CO2 (R00965, EC 4.1.1.23). Catalysed by orotidine-5'-phosphate decarboxylase: pyrF (MSAR_44810).

Reaction sequence 16 (genes listed for only part of it)
(1) Sulfur-carrier protein => Adenylyl-[sulfur-carrier protein]. Reaction R07459. No gene is listed for this step.
(2) Adenylyl-[sulfur-carrier protein] => Thiocarboxy-[sulfur-carrier protein]. Reaction R07461. No gene is listed for this step.
(3) New starting compound: Glycine => Iminoglycine. Glycine + Oxygen <=> Iminoglycine + Hydrogen peroxide (R07463, EC 1.4.3.19). Catalysed by glycine oxidase: thiO (MSAR_21780).
(4) 1-Deoxy-D-xylulose 5-phosphate + Iminoglycine + Thiocarboxy-[sulfur-carrier protein] => 2-[(2R,5Z)-2-Carboxy-4-methylthiazol-5(2H)-ylidene]ethyl phosphate. 1-Deoxy-D-xylulose 5-phosphate + Iminoglycine + Thiocarboxy-[sulfur-carrier protein] <=> 2-[(2R,5Z)-2-Carboxy-4-methylthiazol-5(2H)-ylidene]ethyl phosphate + Sulfur-carrier protein + 2 H2O (R10247, EC 2.8.1.10). Catalysed by thiazole synthase: thiG (MSAR_21800).
(5) 2-[(2R,5Z)-2-Carboxy-4-methylthiazol-5(2H)-ylidene]ethyl phosphate => 2-(2-Carboxy-4-methylthiazol-5-yl)ethyl phosphate. Reaction R09977. No gene is listed for this step.
(6) New starting compound: Aminoimidazole ribotide => 4-Amino-2-methyl-5-(phosphooxymethyl)pyrimidine. Aminoimidazole ribotide + S-Adenosyl-L-methionine <=> 4-Amino-2-methyl-5-(phosphooxymethyl)pyrimidine + 5'-Deoxyadenosine + L-Methionine + Formate + CO (R03472, EC 4.1.99.17). Catalysed by phosphomethylpyrimidine synthase: thiC (MSAR_21910).
(7) 4-Amino-2-methyl-5-(phosphooxymethyl)pyrimidine => 4-Amino-5-hydroxymethyl-2-methylpyrimidine diphosphate. ATP + 4-Amino-2-methyl-5-(phosphooxymethyl)pyrimidine <=> ADP + 4-Amino-5-hydroxymethyl-2-methylpyrimidine diphosphate (R04509, EC 2.7.4.7). Catalysed by hydroxymethylpyrimidine/phosphomethylpyrimidine kinase: thiD (MSAR_21900).
(8) 4-Amino-5-hydroxymethyl-2-methylpyrimidine diphosphate + 2-(2-Carboxy-4-methylthiazol-5-yl)ethyl phosphate => Thiamin monophosphate. 4-Amino-5-hydroxymethyl-2-methylpyrimidine diphosphate + 2-(2-Carboxy-4-methylthiazol-5-yl)ethyl phosphate <=> Thiamin monophosphate + Diphosphate + CO2 (R10712, EC 2.5.1.3). Catalysed by thiamine-phosphate pyrophosphorylase: thiE (MSAR_21770).
(9) Thiamin monophosphate => Thiamin diphosphate. ATP + Thiamin monophosphate <=> ADP + Thiamin diphosphate (R00617, EC 2.7.4.16). Catalysed by thiamine-monophosphate kinase: thiL (MSAR_48530).

Reaction sequence 17 (genes listed for only part of it)
(1) L-Valine <=> 3-Methyl-2-oxobutanoic acid. L-Valine + 2-Oxoglutarate <=> 3-Methyl-2-oxobutanoic acid + L-Glutamate (R01214, EC 2.6.1.42). Catalysed by branched-chain amino acid aminotransferase: ilvE (MSAR_35730), MSAR_48110.
(2) 3-Methyl-2-oxobutanoic acid => 2-Dehydropantoate. 5,10-Methylenetetrahydrofolate + 3-Methyl-2-oxobutanoic acid + H2O <=> Tetrahydrofolate + 2-Dehydropantoate (R01226, EC 2.1.2.11). Catalysed by 3-methyl-2-oxobutanoate hydroxymethyltransferase: panB (MSAR_35440).
(3) 2-Dehydropantoate => (R)-Pantoate. Reaction R02472. No gene is listed for this step.
(4) New starting compound: L-Aspartate => beta-Alanine. L-Aspartate <=> beta-Alanine + CO2 (R00489, EC 4.1.1.11). Catalysed by aspartate 1-decarboxylase: panD (MSAR_11350).
(5) (R)-Pantoate + beta-Alanine => Pantothenate. ATP + (R)-Pantoate + beta-Alanine <=> AMP + Diphosphate + Pantothenate (R02473, EC 6.3.2.1). Catalysed by pantoate--beta-alanine ligase: panC (MSAR_11360).

Reaction sequence 18 (genes listed for only part of it)
(1) GTP => (8S)-3',8-Cyclo-7,8-dihydroguanosine 5'-triphosphate. GTP + S-Adenosyl-L-methionine + Reduced acceptor <=> (8S)-3',8-Cyclo-7,8-dihydroguanosine 5'-triphosphate + 5'-Deoxyadenosine + L-Methionine + Acceptor (R09394, EC 4.1.99.22). Catalysed by GTP 3',8-cyclase: moaA (MSAR_08790).
(2) (8S)-3',8-Cyclo-7,8-dihydroguanosine 5'-triphosphate => Precursor Z. (8S)-3',8-Cyclo-7,8-dihydroguanosine 5'-triphosphate + H2O <=> Precursor Z + Diphosphate (R11372, EC 4.6.1.17). Catalysed by cyclic pyranopterin monophosphate synthase: moaC2 (MSAR_08840).
(3) Precursor Z => Molybdopterin. Precursor Z + 2 Thiocarboxy-[sulfur-carrier protein] <=> Molybdopterin + 2 Sulfur-carrier protein (R09395, EC 2.8.1.12). Catalysed by molybdopterin synthase catalytic subunit: moaE (MSAR_08820).
(4) Molybdopterin => Adenylated molybdopterin. Reaction R09726. No gene is listed for this step.
(5) Adenylated molybdopterin => Molybdoenzyme molybdenum cofactor. Adenylated molybdopterin + Molybdate <=> Molybdoenzyme molybdenum cofactor + AMP + H2O (R09735, EC 2.10.1.1). Catalysed by molybdopterin molybdotransferase: MSAR_07350, MSAR_22180.

Reaction sequence 19 (genes listed for only part of it)
(1) Tetrahydrofolate => 5,10-Methylenetetrahydrofolate. 5,10-Methylenetetrahydrofolate + Glycine + H2O <=> Tetrahydrofolate + L-Serine (R00945, EC 2.1.2.1). Catalysed by glycine hydroxymethyltransferase: glyA (MSAR_26780).
(2) 5,10-Methylenetetrahydrofolate <=> 5,10-Methenyltetrahydrofolate. 5,10-Methylenetetrahydrofolate + NADP+ <=> 5,10-Methenyltetrahydrofolate + NADPH (R01220, EC 1.5.1.5). Catalysed by methylenetetrahydrofolate dehydrogenase (NADP+) / methenyltetrahydrofolate cyclohydrolase: folD (MSAR_05180).
(3) 5,10-Methenyltetrahydrofolate <=> 10-Formyltetrahydrofolate. 5,10-Methenyltetrahydrofolate + H2O <=> 10-Formyltetrahydrofolate + H+ (R01655, EC 3.5.4.9). Catalysed by methylenetetrahydrofolate dehydrogenase (NADP+) / methenyltetrahydrofolate cyclohydrolase: folD.
(4) 10-Formyltetrahydrofolate => Tetrahydrofolate. Reaction R00943. No gene is listed for this step.

Further reactions
- Cobalt-sirohydrochlorin => Cobalt-factor III. Cobalt-sirohydrochlorin + S-Adenosyl-L-methionine <=> Cobalt-factor III + S-Adenosyl-L-homocysteine (R05808, EC 2.1.1.151). Catalysed by precorrin-2 C20-methyltransferase / precorrin-3B C17-methyltransferase: MSAR_42100.
- Cobalt-precorrin 4 => Cobalt-precorrin 5A. Cobalt-precorrin 4 + S-Adenosyl-L-methionine <=> Cobalt-precorrin 5A + S-Adenosyl-L-homocysteine (R05810, EC 2.1.1.271). Catalysed by precorrin-4/cobalt-precorrin-4 C11-methyltransferase: cobM.
- Cobalt-precorrin 6 => Cobalt-dihydro-precorrin 6. Cobalt-precorrin 6 + NADH + H+ <=> Cobalt-dihydro-precorrin 6 + NAD+ (R05812, EC 1.3.1.106). Catalysed by precorrin-6A/cobalt-precorrin-6A reductase: cobK.
- Cobalt-dihydro-precorrin 6 => Cobalt-precorrin 7. Cobalt-dihydro-precorrin 6 + S-Adenosyl-L-methionine <=> Cobalt-precorrin 7 + S-Adenosyl-L-homocysteine + CO2 (R07774, EC 2.1.1.196). Catalysed by precorrin-6B C5,15-methyltransferase / cobalt-precorrin-6B C5,C15-methyltransferase: cobL.
- Cobalt-precorrin 7 => Cobalt-precorrin 8. Cobalt-precorrin 7 + S-Adenosyl-L-methionine <=> Cobalt-precorrin 8 + S-Adenosyl-L-homocysteine (R07775, EC 2.1.1.289). Catalysed by precorrin-6B C5,15-methyltransferase / cobalt-precorrin-6B C5,C15-methyltransferase: cobL.
- Cobalt-precorrin 8 <=> Cobyrinate (R05814, EC 5.4.99.60). Catalysed by precorrin-8X/cobalt-precorrin-8 methylmutase: cobH.
- Cobyrinate => Cob(II)yrinate a,c diamide. Cobyrinate + 2 L-Glutamine + 2 ATP + 2 H2O <=> Cob(II)yrinate a,c diamide + 2 L-Glutamate + 2 ADP + 2 Orthophosphate (R05815, EC 6.3.5.11). Catalysed by cobyrinic acid a,c-diamide synthase: cobB_2.
- 3-Ketoglutaryl-[acp] methyl ester => 3-Hydroxyglutaryl-[acp] methyl ester. 3-Ketoglutaryl-[acp] methyl ester + NADPH + H+ <=> 3-Hydroxyglutaryl-[acp] methyl ester + NADP+ (R10116, EC 1.1.1.100). Catalysed by 3-oxoacyl-[acyl-carrier protein] reductase: MSAR_07140, MSAR_08440, MSAR_08480, fabG_1 (MSAR_09210), MSAR_12160, MSAR_18040, MSAR_18850, fabG4 (MSAR_18990), MSAR_26970, MSAR_41400.
- 3-Ketopimeloyl-[acp] methyl ester => 3-Hydroxypimeloyl-[acp] methyl ester. 3-Ketopimeloyl-[acp] methyl ester + NADPH + H+ <=> 3-Hydroxypimeloyl-[acp] methyl ester + NADP+ (R10120, EC 1.1.1.100). Catalysed by 3-oxoacyl-[acyl-carrier protein] reductase: MSAR_07140, MSAR_08440, MSAR_08480, fabG_1, MSAR_12160, MSAR_18040, MSAR_18850, fabG4, MSAR_26970, MSAR_41400.
- 2-Methoxy-6-all-trans-polyprenyl-1,4-benzoquinol => 5-Methoxy-2-methyl-3-(all-trans-polyprenyl)benzene-1,4-diol. S-Adenosyl-L-methionine + 2-Methoxy-6-all-trans-polyprenyl-1,4-benzoquinol <=> S-Adenosyl-L-homocysteine + 5-Methoxy-2-methyl-3-(all-trans-polyprenyl)benzene-1,4-diol (R09737, EC 2.1.1.201). Catalysed by demethylmenaquinone methyltransferase / 2-methoxy-6-polyprenyl-1,4-benzoquinol methylase: menG.
- D-Fructose 6-phosphate => D-Mannose 6-phosphate. D-Mannose 6-phosphate <=> D-Fructose 6-phosphate (R00772, EC 5.3.1.8). Catalysed by mannose-6-phosphate isomerase: manA (MSAR_04180).
- D-Mannose 1-phosphate => GDP-mannose. GTP + D-Mannose 1-phosphate <=> Diphosphate + GDP-mannose (R00885, EC 2.7.7.13). Catalysed by mannose-1-phosphate guanylyltransferase: rmlA2 (MSAR_04270).
- D-Glucose 1-phosphate => UDP-glucose. UTP + D-Glucose 1-phosphate <=> Diphosphate + UDP-glucose (R00289, EC 2.7.7.9). Catalysed by UTP--glucose-1-phosphate uridylyltransferase: galU (MSAR_07360).
- UDP-glucose => UDP-glucuronate. UDP-glucose + H2O + 2 NAD+ <=> UDP-glucuronate + 2 NADH + 2 H+ (R00286, EC 1.1.1.22). Catalysed by UDPglucose 6-dehydrogenase: MSAR_20560.
- 2-Oxo-3-hydroxy-4-phosphobutanoate <=> O-Phospho-4-hydroxy-L-threonine. O-Phospho-4-hydroxy-L-threonine + 2-Oxoglutarate <=> 2-Oxo-3-hydroxy-4-phosphobutanoate + L-Glutamate (R05085, EC 2.6.1.52). Catalysed by phosphoserine aminotransferase: serC (MSAR_08660).
- Pyridoxine phosphate => Pyridoxal phosphate. Pyridoxine phosphate + Oxygen <=> Hydrogen peroxide + Pyridoxal phosphate (R00278, EC 1.4.3.5). Catalysed by pyridoxamine 5'-phosphate oxidase: pdxH (MSAR_08590).
- (2S)-2-Phospholactate => (2S)-Lactyl-2-diphospho-5'-guanosine. (2S)-2-Phospholactate + GTP <=> (2S)-Lactyl-2-diphospho-5'-guanosine + Diphosphate (R09397, EC 2.7.7.68). Catalysed by 2-phospho-L-lactate/phosphoenolpyruvate guanylyltransferase: cofC (MSAR_48590).
- (2S)-Lactyl-2-diphospho-5'-guanosine + 7,8-Didemethyl-8-hydroxy-5-deazariboflavin => Coenzyme F420-0. 7,8-Didemethyl-8-hydroxy-5-deazariboflavin + (2S)-Lactyl-2-diphospho-5'-guanosine <=> Coenzyme F420-0 + GMP (R09398, EC 2.7.8.28). Catalysed by LPPG:FO 2-phospho-L-lactate transferase: cofD (MSAR_04240).
- 3-Aminopropanal => beta-Alanine. 3-Aminopropanal + NAD+ + H2O <=> beta-Alanine + NADH + H+ (R00904, EC 1.2.1.3). Catalysed by aldehyde dehydrogenase (NAD+): MSAR_09990, MSAR_17670, MSAR_18700, MSAR_31020, MSAR_38490.
- 8-Amino-7-(carboxyamino)nonanoate => Dethiobiotin. 8-Amino-7-(carboxyamino)nonanoate + ATP <=> Dethiobiotin + ADP + Orthophosphate (R12934, EC 6.3.3.3). Catalysed by dethiobiotin synthetase: bioD.
- L-Glutamate => gamma-L-Glutamyl-L-cysteine. ATP + L-Glutamate + L-Cysteine <=> ADP + Orthophosphate + gamma-L-Glutamyl-L-cysteine (R00894, EC 6.3.2.2). Catalysed by glutamate---cysteine ligase: egtA (MSAR_12320).
- D-Ribose 5-phosphate + D-Glyceraldehyde 3-phosphate + L-Glutamine => Pyridoxal phosphate. D-Ribose 5-phosphate + D-Glyceraldehyde 3-phosphate + L-Glutamine <=> Pyridoxal phosphate + L-Glutamate + 3 H2O + Orthophosphate (R10089, EC 4.3.3.6). Catalysed by pyridoxal 5'-phosphate synthase pdxS subunit: pdxS (MSAR_34340); pyridoxal 5'-phosphate synthase pdxT subunit: pdxT (MSAR_34360).
- Chorismate => 4-Amino-4-deoxychorismate. Chorismate + L-Glutamine <=> 4-Amino-4-deoxychorismate + L-Glutamate (R01716, EC 2.6.1.85). Catalysed by para-aminobenzoate synthetase component II: MSAR_16010; para-aminobenzoate synthetase component I: pabB (MSAR_06950).
- 4-Amino-4-deoxychorismate => 4-Aminobenzoate. 4-Amino-4-deoxychorismate <=> 4-Aminobenzoate + Pyruvate (R05553, EC 4.1.3.38). Catalysed by 4-amino-4-deoxychorismate lyase: MSAR_09570.
- Heme => Heme O. Heme + H2O + trans,trans-Farnesyl diphosphate <=> Heme O + Diphosphate (R07411, EC 2.5.1.141). Catalysed by heme o synthase: ctaB (MSAR_44210).
- Heme O => Heme A. Heme O + H2O + 2 Acceptor <=> Heme A + 2 Reduced acceptor (R07412, EC 1.17.99.9). Catalysed by heme a synthase: MSAR_44180.
- GTP => 7,8-Dihydroneopterin 3'-triphosphate. GTP + H2O <=> 7,8-Dihydroneopterin 3'-triphosphate + Formate (R00424, EC 3.5.4.16). Catalysed by GTP cyclohydrolase IA: folE (MSAR_11430).
- 4-Methyl-5-(2-phosphooxyethyl)thiazole + 4-Amino-5-hydroxymethyl-2-methylpyrimidine diphosphate => Thiamin monophosphate. 4-Amino-5-hydroxymethyl-2-methylpyrimidine diphosphate + 4-Methyl-5-(2-phosphooxyethyl)thiazole <=> Diphosphate + Thiamin monophosphate (R03223, EC 2.5.1.3). Catalysed by thiamine-phosphate pyrophosphorylase: thiE.
- NAD+ => NADP+. ATP + NAD+ <=> ADP + NADP+ (R00104, EC 2.7.1.23). Catalysed by NAD+ kinase: ppnK (MSAR_37850).
- Dihydrofolate <=> Folate. Dihydrofolate + NAD+ <=> Folate + NADH + H+ (R02235, EC 1.5.1.3). Catalysed by dihydrofolate reductase: folA.
- Folate => Tetrahydrofolate. Tetrahydrofolate + 2 NAD+ <=> Folate + 2 NADH + 2 H+ (R00937, EC 1.5.1.3). Catalysed by dihydrofolate reductase: folA.
- Tetrahydrofolate <=> THF-L-glutamate. ATP + Tetrahydrofolate + L-Glutamate <=> ADP + Orthophosphate + THF-L-glutamate (R00942, EC 6.3.2.17). Catalysed by dihydrofolate synthase / folylpolyglutamate synthase: MSAR_46480.
- Folate => Tetrahydrofolate. Tetrahydrofolate + 2 NADP+ <=> Folate + 2 NADPH + 2 H+ (R00940, EC 1.5.1.3). Catalysed by dihydrofolate reductase: folA.
- Dihydrofolate <=> Folate. Dihydrofolate + NADP+ <=> Folate + NADPH + H+ (R02236, EC 1.5.1.3). Catalysed by dihydrofolate reductase: folA.
- Thiamine => 5-(2-Hydroxyethyl)-4-methylthiazole + 4-Amino-5-hydroxymethyl-2-methylpyrimidine. Thiamine + H2O <=> 4-Amino-5-hydroxymethyl-2-methylpyrimidine + 5-(2-Hydroxyethyl)-4-methylthiazole + H+ (R02133, EC 3.5.99.2). Catalysed by thiaminase (transcriptional activator TenA): MSAR_14660.
- 4-Amino-5-hydroxymethyl-2-methylpyrimidine => 4-Amino-2-methyl-5-(phosphooxymethyl)pyrimidine. ATP + 4-Amino-5-hydroxymethyl-2-methylpyrimidine <=> ADP + 4-Amino-2-methyl-5-(phosphooxymethyl)pyrimidine (R03471, EC 2.7.1.49). Catalysed by hydroxymethylpyrimidine/phosphomethylpyrimidine kinase: thiD.
- Enzyme N6-(dihydrolipoyl)lysine <=> Enzyme N6-(lipoyl)lysine. Enzyme N6-(dihydrolipoyl)lysine + NAD+ <=> Enzyme N6-(lipoyl)lysine + NADH + H+ (R07618, EC 1.8.1.4). Catalysed by dihydrolipoyl dehydrogenase: lpdA (MSAR_22600).
- L-Methionine => S-Adenosyl-L-methionine. Orthophosphate + Diphosphate + S-Adenosyl-L-methionine <=> ATP + L-Methionine + H2O (R00177, EC 2.5.1.6). Catalysed by S-adenosylmethionine synthetase: metK (MSAR_44750).
- Nicotinamide => Nicotinate. Nicotinamide + H2O <=> Nicotinate + Ammonia (R01268, EC 3.5.1.19). Catalysed by nicotinamidase/pyrazinamidase: pncA (MSAR_41720).
- Nicotinate => Nicotinate D-ribonucleotide. Nicotinate D-ribonucleotide + Diphosphate + ADP + Orthophosphate <=> Nicotinate + 5-Phospho-alpha-D-ribose 1-diphosphate + ATP + H2O + H+ (R01724, EC 6.3.4.21). Catalysed by nicotinate phosphoribosyltransferase: pncB (MSAR_30190).
- Cob(I)alamin => Cobamide coenzyme. ATP + Cob(I)alamin <=> Triphosphate + Cobamide coenzyme (R01492, EC 2.5.1.17). Catalysed by cob(I)alamin adenosyltransferase: MSAR_29980; cob(I)alamin adenosyltransferase: cobO.
- L-Cysteine => [Enzyme]-S-sulfanylcysteine. [Enzyme]-cysteine + L-Cysteine <=> [Enzyme]-S-sulfanylcysteine + L-Alanine (R07460, EC 2.8.1.7). Catalysed by cysteine desulfurase: MSAR_00360.
- Reduced FMN => Dimethylbenzimidazole. Reduced FMN + Oxygen <=> Dimethylbenzimidazole + D-Erythrose 4-phosphate + H2O (R09083, EC 1.13.11.79). Catalysed by 5,6-dimethylbenzimidazole synthase: bluB (MSAR_02590).
- 7,8-Dihydrobiopterin => Tetrahydrobiopterin. Tetrahydrobiopterin + NADP+ <=> 7,8-Dihydrobiopterin + NADPH + H+ (R11765, EC 1.5.1.3). Catalysed by dihydrofolate reductase: folA.
- THF-polyglutamate <=> THF-polyglutamate. ATP + THF-polyglutamate(n) + L-Glutamate <=> ADP + Orthophosphate + THF-polyglutamate(n+1) (R04241, EC 6.3.2.17). Catalysed by dihydrofolate synthase / folylpolyglutamate synthase: MSAR_46480.

The pathway described above: Biosynthesis of cofactors - Mycolicibacterium sarraceniae
KEGG pathway msar01240

Modules complete in this genome
- Adenine ribonucleotide biosynthesis, IMP => ADP,ATP (M00049)
- Pyrimidine ribonucleotide biosynthesis, UMP => UDP/UTP,CDP/CTP (M00052)
- NAD biosynthesis, aspartate => quinolinate => NAD (M00115)
- Coenzyme A biosynthesis, pantothenate => CoA (M00120)
- Cobalamin biosynthesis, cobyrinate a,c-diamide => cobalamin (M00122)
- Biotin biosynthesis, pimeloyl-ACP/CoA => biotin (M00123)
- Siroheme biosynthesis, glutamyl-tRNA => siroheme (M00846)
- Lipoic acid biosynthesis, plants and bacteria, octanoyl-ACP => dihydrolipoyl-E2/H (M00881)
- Heme biosynthesis, bacteria, glutamyl-tRNA => coproporphyrin III => heme (M00926)
- Pyridoxal phosphate biosynthesis, R5P + glyceraldehyde-3P + glutamine => pyridoxal-P (M00916)
